Pyrimidine synthesis in Clostridium sp. SS2/1
Subsystem of MegaModel for ASV00190;seqs=154591;samples=417 from 1 members (ModelSEED/MicrobiomeNotebooks), a genome-scale metabolic model of Clostridium sp. SS2/1. It holds 12 reactions and 2 genes.
The model file names no subsystems; reactions are grouped by the subsystem or pathway that their identifiers have in BiGG, VMH, KEGG or MetaCyc, so a group may be only a fragment of its pathway.

1. Orotidine-5-phosphate pyrophosphate phosphoribosyltransferase (OROTPT), EC 2.4.2.10
   Orotate + 5-Phospho-alpha-D-ribose 1-diphosphate → Orotidine 5-phosphate + Diphosphate  (cytosol)
   Genes: 411484.7.1287_13.peg
   MetaNetX MNXR69599

2. cytidine kinase (dCTP:Cytidine) (URIK10), EC 2.7.1.48
   Cytidine + dCTP → CMP + dCDP + proton  (cytosol)
   Genes: 411484.7.peg.840
   MetaNetX MNXR73903

3. cytidine kinase (dUTP:Cytidine) (URIK11), EC 2.7.1.48
   Cytidine + dUTP → CMP + dUDP + proton  (cytosol)
   Genes: 411484.7.peg.840
   MetaNetX MNXR73904

4. cytidine kinase (dATP:Cytidine) (URIK12), EC 2.7.1.48
   Cytidine + dATP → CMP + dADP + proton  (cytosol)
   Genes: 411484.7.peg.840
   MetaNetX MNXR59265

5. cytidine kinase (dGTP:Cytidine) (URIK13), EC 2.7.1.48
   Cytidine + dGTP → CMP + dGDP + proton  (cytosol)
   Genes: 411484.7.peg.840
   MetaNetX MNXR73843

6. cytidine kinase (dTTP:Cytidine) (URIK14), EC 2.7.1.48
   Cytidine + dTTP → CMP + dTDP + proton  (cytosol)
   Genes: 411484.7.peg.840
   MetaNetX MNXR73844

7. uridine kinase (UTP:Uridine) (URIK4), EC 2.7.1.48
   Uridine + UTP → proton + UDP + UMP  (cytosol)
   Genes: 411484.7.peg.840
   MetaNetX MNXR73712

8. uridine kinase (dCTP:Uridine) (URIK5), EC 2.7.1.48
   dCTP + Uridine → dCDP + proton + UMP  (cytosol)
   Genes: 411484.7.peg.840
   MetaNetX MNXR73895

9. uridine kinase (dUTP:Uridine) (URIK6), EC 2.7.1.48
   dUTP + Uridine → dUDP + proton + UMP  (cytosol)
   Genes: 411484.7.peg.840
   MetaNetX MNXR73896

10. uridine kinase (dATP:Uridine) (URIK7), EC 2.7.1.48
   dATP + Uridine → dADP + proton + UMP  (cytosol)
   Genes: 411484.7.peg.840
   MetaNetX MNXR59266

11. uridine kinase (dGTP:Uridine) (URIK8), EC 2.7.1.48
   dGTP + Uridine → dGDP + proton + UMP  (cytosol)
   Genes: 411484.7.peg.840
   MetaNetX MNXR73814

12. uridine kinase (dTTP:Uridine) (URIK9), EC 2.7.1.48
   dTTP + Uridine → dTDP + proton + UMP  (cytosol)
   Genes: 411484.7.peg.840
   MetaNetX MNXR73845

Genes: 411484.7.1287_13.peg, 411484.7.peg.840